1262961.0 (lanl/friendlyNets): Nicotinate and nicotinamide metabolism
Organism: Ruminococcus sp. CAG:563
8 reactions and 5 genes.
The model file names no subsystems; reactions are grouped by the subsystem or pathway that their identifiers have in BiGG, VMH, KEGG or MetaCyc, so a group may be only a fragment of its pathway.

- Nicotinamide ribonucleotide + H2O ⇌ Nicotinate ribonucleotide + NH3 in the cytosol. Nicotinamide-D-ribonucleotide amidohydrolase (EC 3.5.1.42), encoded by CDA91611.1.
- PPi + Nicotinate ribonucleotide ⇌ PRPP + Niacin in the cytosol. Nicotinate D-ribonucleotide:diphosphate phosphoribosyltransferase (EC 2.4.2.11), encoded by CDA89165.1.
- Niacin + H2O + ATP + PRPP → ADP + Phosphate + PPi + H+ + Nicotinate ribonucleotide in the cytosol. nicotinic acid mononucleotide pyrophosphorylase (EC 2.4.2.11, 6.3.4.21), encoded by CDA89165.1.
- Nicotinate D-ribonucleoside + Phosphate ⇌ H+ + Niacin + Ribose 1-phosphate in the cytosol. Nicotinate D-ribonucleoside:orthophosphate ribosyltransferase (EC 2.4.2.1), encoded by CDA90644.1.
- N-Ribosylnicotinamide + Phosphate ⇌ Nicotinamide + H+ + Ribose 1-phosphate in the cytosol. N-Ribosylnicotinamide:orthophosphate ribosyltransferase (EC 2.4.2.1), encoded by CDA90644.1.
- ATP + NAD → NADP + ADP + H+ in the cytosol. ATP:NAD+ 2'-phosphotransferase (EC 2.7.1.23), encoded by CDA92707.1.
- Deamido-NAD + ATP + NH3 → NAD + PPi + AMP + 2 H+ in the cytosol. deamido-NAD+:ammonia ligase (AMP-forming) (EC 6.3.1.5, 6.3.5.1), encoded by CDA91250.1.
- H2O + NADP → NAD + Phosphate in the cytosol. NADP+ 2'-phosphohydrolase (EC 3.1.3.-, 3.1.3.2), no gene assigned.

Genes: CDA91611.1, CDA90644.1, CDA89165.1, CDA92707.1, CDA91250.1